Biotin metabolism in Staphylococcus aureus subsp aureus 21202
Subsystem of AGORA2 Staphylococcus aureus subsp aureus 21202, a genome-scale metabolic model of Staphylococcus aureus subsp aureus 21202, version 2.01. It holds 5 reactions and 6 genes.

1. 8-amino-7-oxononanoate synthase, EC 2.3.1.47
   L-alanine + H+ + Pimeloyl-CoA <=> 8-Amino-7-oxononanoate + CO2 + CoA  (cytosol)
   MetaNetX MNXR733

2. adenosylmethionine-8-amino-7-oxononanoate transaminase, EC 2.6.1.62
   8-Amino-7-oxononanoate + S-Adenosyl-L-methionine <=> S-Adenosyl-4-methylthio-2-oxobutanoate + 7,8-Diaminononanoate  (cytosol)
   Genes: 904732.3.113.peg
   MetaNetX MNXR700

3. dethiobiotin synthase, EC 6.3.3.3
   ATP + CO2 + 7,8-Diaminononanoate => ADP + Dethiobiotin + 3 H+ + phosphate  (cytosol)
   Genes: 904732.3.114.peg
   MetaNetX MNXR1455

4. Biotin synthase, EC 2.8.1.6
   S-Adenosyl-L-methionine + Dethiobiotin + Sulfur => Biotin + 5-Deoxyadenosine + H+ + L-methionine  (cytosol)
   Genes: 904732.3.112.peg
   MetaNetX MNXR81823

5. biotin-carboxyl-carrier-protein:carbon-dioxide ligase (ADP-forming)
   Holocarboxylase (biotin covalent bound to Lys residue of apoC) + ATP + Bicarbonate => ADP + Carboxybiotin-carboxyl-carrier protein + H+ + phosphate  (cytosol)
   Genes: unknown gene and SA21202_RS16170 and SA21202_RS15830 and SA21202_RS16165